Histidine metabolism - Clostridium acetobutylicum ATCC 824
KEGG pathway cac00340
Organism: Clostridium acetobutylicum ATCC 824 (Prokaryotes > Bacteria > Clostridia > Clostridium)
Derived from the reference map by orthology, which does not show that the pathway is active here.
Class: Metabolism > Amino acid metabolism

[Histidine biosynthesis, PRPP => histidine (module M00026, complete in this genome)]
Step 1: 5-Phospho-alpha-D-ribose 1-diphosphate <=> 1-(5-Phospho-D-ribosyl)-ATP. 1-(5-Phospho-D-ribosyl)-ATP + Diphosphate <=> ATP + 5-Phospho-alpha-D-ribose 1-diphosphate (R01071, EC 2.4.2.17). Catalysed by ATP phosphoribosyltransferase: hisG (CA_C0936); ATP phosphoribosyltransferase regulatory subunit: hisZ (CA_C0935).
Step 2: 1-(5-Phospho-D-ribosyl)-ATP => Phosphoribosyl-AMP. 1-(5-Phospho-D-ribosyl)-ATP + H2O <=> Phosphoribosyl-AMP + Diphosphate (R04035, EC 3.6.1.31). Catalysed by phosphoribosyl-ATP pyrophosphohydrolase: hisE (CA_C0943).
Step 3: Phosphoribosyl-AMP => 5-(5-Phospho-D-ribosylaminoformimino)-1-(5-phosphoribosyl)-imidazole-4-carboxamide. Phosphoribosyl-AMP + H2O <=> 5-(5-Phospho-D-ribosylaminoformimino)-1-(5-phosphoribosyl)-imidazole-4-carboxamide (R04037, EC 3.5.4.19). Catalysed by phosphoribosyl-AMP cyclohydrolase: hisI (CA_C0942).
Step 4: 5-(5-Phospho-D-ribosylaminoformimino)-1-(5-phosphoribosyl)-imidazole-4-carboxamide <=> N-(5'-Phospho-D-1'-ribulosylformimino)-5-amino-1-(5''-phospho-D-ribosyl)-4-imidazolecarboxamide (R04640, EC 5.3.1.16). Catalysed by phosphoribosylformimino-5-aminoimidazole carboxamide ribotide isomerase: hisA (CA_C0940).
Step 5: N-(5'-Phospho-D-1'-ribulosylformimino)-5-amino-1-(5''-phospho-D-ribosyl)-4-imidazolecarboxamide => D-erythro-1-(Imidazol-4-yl)glycerol 3-phosphate. N-(5'-Phospho-D-1'-ribulosylformimino)-5-amino-1-(5''-phospho-D-ribosyl)-4-imidazolecarboxamide + L-Glutamine <=> D-erythro-1-(Imidazol-4-yl)glycerol 3-phosphate + 1-(5'-Phosphoribosyl)-5-amino-4-imidazolecarboxamide + L-Glutamate (R04558, EC 4.3.2.10). Catalysed by imidazole glycerol-phosphate synthase subunit HisF: hisF (CA_C0941); imidazole glycerol-phosphate synthase subunit HisH: hisH (CA_C0939).
Step 6: D-erythro-1-(Imidazol-4-yl)glycerol 3-phosphate => 3-(Imidazol-4-yl)-2-oxopropyl phosphate. D-erythro-1-(Imidazol-4-yl)glycerol 3-phosphate <=> 3-(Imidazol-4-yl)-2-oxopropyl phosphate + H2O (R03457, EC 4.2.1.19). Catalysed by imidazoleglycerol-phosphate dehydratase: hisB (CA_C0938).
Step 7: 3-(Imidazol-4-yl)-2-oxopropyl phosphate <=> L-Histidinol phosphate. L-Histidinol phosphate + 2-Oxoglutarate <=> 3-(Imidazol-4-yl)-2-oxopropyl phosphate + L-Glutamate (R03243, EC 2.6.1.9). Catalysed by histidinol-phosphate aminotransferase: hisC (CA_C3031).
Step 8: L-Histidinol phosphate => L-Histidinol. L-Histidinol phosphate + H2O <=> L-Histidinol + Orthophosphate (R03013, EC 3.1.3.15). Catalysed by histidinol-phosphatase (PHP family): CA_C2727.
Step 9: L-Histidinol => L-Histidinal. L-Histidinol + NAD+ <=> L-Histidinal + NADH + H+ (R03012, EC 1.1.1.23). Catalysed by histidinol dehydrogenase: hisD (CA_C0937).
Step 10: L-Histidinal => L-Histidine. L-Histidinal + H2O + NAD+ <=> L-Histidine + NADH + H+ (R01163, EC 1.1.1.23). Catalysed by histidinol dehydrogenase: hisD.

[Modules complete in this genome]
- Histidine biosynthesis, PRPP => histidine (M00026)
